# Metabolic pathways - Anopheles darlingi (American malaria mosquito) (part 1 of 7)
KEGG pathway adar01100
Organism: Anopheles darlingi (American malaria mosquito) (Eukaryotes > Animals > Insects > Diptera)
The steps and any description are KEGG's general ones. This genome's genes are matched to them by orthology.
Only part of this genome's gene assignments is listed here.
Class: Pathway map

[beta-Oxidation (module M00087, complete in this genome)]
(1) Palmitoyl-CoA <=> trans-Hexadec-2-enoyl-CoA. Palmitoyl-CoA + FAD <=> trans-Hexadec-2-enoyl-CoA + FADH2 (R01279, EC 1.3.8.7, 1.3.8.9). Catalysed by acyl-CoA dehydrogenase: Mcad (125954464); very long chain acyl-CoA dehydrogenase: 125952667.
(2) trans-Hexadec-2-enoyl-CoA <=> (S)-3-Hydroxyhexadecanoyl-CoA. (S)-3-Hydroxyhexadecanoyl-CoA <=> trans-Hexadec-2-enoyl-CoA + H2O (R04738, EC 4.2.1.17). Catalysed by enoyl-CoA hydratase: Echs1 (125957560); enoyl-CoA hydratase / long-chain 3-hydroxyacyl-CoA dehydrogenase: Mtpalpha (125948689).
(3) (S)-3-Hydroxyhexadecanoyl-CoA <=> 3-Oxopalmitoyl-CoA. (S)-3-Hydroxyhexadecanoyl-CoA + NAD+ <=> 3-Oxopalmitoyl-CoA + NADH + H+ (R04737, EC 1.1.1.211). Catalysed by enoyl-CoA hydratase / long-chain 3-hydroxyacyl-CoA dehydrogenase: Mtpalpha.
(4) 3-Oxopalmitoyl-CoA <=> Tetradecanoyl-CoA + Acetyl-CoA. Tetradecanoyl-CoA + Acetyl-CoA <=> CoA + 3-Oxopalmitoyl-CoA (R03991, EC 2.3.1.16). Catalysed by acetyl-CoA acyltransferase 2: yip2 (125957612); acetyl-CoA acyltransferase: Mtpbeta (125958377).
(5) Tetradecanoyl-CoA <=> trans-Tetradec-2-enoyl-CoA. Tetradecanoyl-CoA + FAD <=> trans-Tetradec-2-enoyl-CoA + FADH2 (R03990, EC 1.3.8.7, 1.3.8.9). Catalysed by acyl-CoA dehydrogenase: Mcad; very long chain acyl-CoA dehydrogenase: 125952667.
(6) trans-Tetradec-2-enoyl-CoA <=> (S)-3-Hydroxytetradecanoyl-CoA. (S)-3-Hydroxytetradecanoyl-CoA <=> trans-Tetradec-2-enoyl-CoA + H2O (R04740, EC 4.2.1.17). Catalysed by enoyl-CoA hydratase: Echs1; enoyl-CoA hydratase / long-chain 3-hydroxyacyl-CoA dehydrogenase: Mtpalpha.
(7) (S)-3-Hydroxytetradecanoyl-CoA <=> 3-Oxotetradecanoyl-CoA. (S)-3-Hydroxytetradecanoyl-CoA + NAD+ <=> 3-Oxotetradecanoyl-CoA + NADH (R04739, EC 1.1.1.211). Catalysed by enoyl-CoA hydratase / long-chain 3-hydroxyacyl-CoA dehydrogenase: Mtpalpha.
(8) 3-Oxotetradecanoyl-CoA <=> Lauroyl-CoA + Acetyl-CoA. Lauroyl-CoA + Acetyl-CoA <=> CoA + 3-Oxotetradecanoyl-CoA (R03858, EC 2.3.1.16). Catalysed by acetyl-CoA acyltransferase 2: yip2; acetyl-CoA acyltransferase: Mtpbeta.
(9) Lauroyl-CoA <=> 2-trans-Dodecenoyl-CoA. Lauroyl-CoA + FAD <=> 2-trans-Dodecenoyl-CoA + FADH2 (R03857, EC 1.3.8.7). Catalysed by acyl-CoA dehydrogenase: Mcad.
(10) 2-trans-Dodecenoyl-CoA <=> (S)-3-Hydroxydodecanoyl-CoA. (S)-3-Hydroxydodecanoyl-CoA <=> 2-trans-Dodecenoyl-CoA + H2O (R04170, EC 4.2.1.17). Catalysed by enoyl-CoA hydratase: Echs1; enoyl-CoA hydratase / long-chain 3-hydroxyacyl-CoA dehydrogenase: Mtpalpha.
(11) (S)-3-Hydroxydodecanoyl-CoA <=> 3-Oxododecanoyl-CoA. (S)-3-Hydroxydodecanoyl-CoA + NAD+ <=> 3-Oxododecanoyl-CoA + NADH + H+ (R04741, EC 1.1.1.211). Catalysed by enoyl-CoA hydratase / long-chain 3-hydroxyacyl-CoA dehydrogenase: Mtpalpha.
(12) 3-Oxododecanoyl-CoA <=> Decanoyl-CoA + Acetyl-CoA. Decanoyl-CoA + Acetyl-CoA <=> CoA + 3-Oxododecanoyl-CoA (R04742, EC 2.3.1.16). Catalysed by acetyl-CoA acyltransferase 2: yip2; acetyl-CoA acyltransferase: Mtpbeta.
(13) Decanoyl-CoA <=> trans-Dec-2-enoyl-CoA. Decanoyl-CoA + FAD <=> trans-Dec-2-enoyl-CoA + FADH2 (R04754, EC 1.3.8.7). Catalysed by acyl-CoA dehydrogenase: Mcad.
(14) trans-Dec-2-enoyl-CoA <=> (S)-Hydroxydecanoyl-CoA. (S)-Hydroxydecanoyl-CoA <=> trans-Dec-2-enoyl-CoA + H2O (R04744, EC 4.2.1.17). Catalysed by enoyl-CoA hydratase: Echs1; enoyl-CoA hydratase / long-chain 3-hydroxyacyl-CoA dehydrogenase: Mtpalpha.
(15) (S)-Hydroxydecanoyl-CoA <=> 3-Oxodecanoyl-CoA. (S)-Hydroxydecanoyl-CoA + NAD+ <=> 3-Oxodecanoyl-CoA + NADH + H+ (R04743, EC 1.1.1.211). Catalysed by enoyl-CoA hydratase / long-chain 3-hydroxyacyl-CoA dehydrogenase: Mtpalpha.
(16) 3-Oxodecanoyl-CoA <=> Octanoyl-CoA + Acetyl-CoA. Octanoyl-CoA + Acetyl-CoA <=> CoA + 3-Oxodecanoyl-CoA (R03778, EC 2.3.1.16). Catalysed by acetyl-CoA acyltransferase 2: yip2; acetyl-CoA acyltransferase: Mtpbeta.
(17) Octanoyl-CoA <=> trans-Oct-2-enoyl-CoA. Octanoyl-CoA + FAD <=> trans-Oct-2-enoyl-CoA + FADH2 (R03777, EC 1.3.8.7). Catalysed by acyl-CoA dehydrogenase: Mcad.
(18) trans-Oct-2-enoyl-CoA <=> (S)-3-Hydroxyoctanoyl-CoA. (S)-3-Hydroxyoctanoyl-CoA <=> trans-Oct-2-enoyl-CoA + H2O (R04746, EC 4.2.1.17). Catalysed by enoyl-CoA hydratase: Echs1; enoyl-CoA hydratase / long-chain 3-hydroxyacyl-CoA dehydrogenase: Mtpalpha.
(19) (S)-3-Hydroxyoctanoyl-CoA <=> 3-Oxooctanoyl-CoA. (S)-3-Hydroxyoctanoyl-CoA + NAD+ <=> 3-Oxooctanoyl-CoA + NADH + H+ (R04745, EC 1.1.1.211). Catalysed by enoyl-CoA hydratase / long-chain 3-hydroxyacyl-CoA dehydrogenase: Mtpalpha.
(20) 3-Oxooctanoyl-CoA <=> Hexanoyl-CoA + Acetyl-CoA. Hexanoyl-CoA + Acetyl-CoA <=> CoA + 3-Oxooctanoyl-CoA (R04747, EC 2.3.1.16). Catalysed by acetyl-CoA acyltransferase 2: yip2; acetyl-CoA acyltransferase: Mtpbeta.
(21) Hexanoyl-CoA <=> trans-Hex-2-enoyl-CoA. Hexanoyl-CoA + FAD <=> trans-Hex-2-enoyl-CoA + FADH2 (R04751, EC 1.3.8.1, 1.3.8.5, 1.3.8.7). Catalysed by butyryl-CoA dehydrogenase: 125952366; acyl-CoA dehydrogenase: Mcad; short-chain 2-methylacyl-CoA dehydrogenase: 125952006.
(22) trans-Hex-2-enoyl-CoA <=> (S)-Hydroxyhexanoyl-CoA. (S)-Hydroxyhexanoyl-CoA <=> trans-Hex-2-enoyl-CoA + H2O (R04749, EC 4.2.1.17). Catalysed by enoyl-CoA hydratase: Echs1; enoyl-CoA hydratase / long-chain 3-hydroxyacyl-CoA dehydrogenase: Mtpalpha.
(23) (S)-Hydroxyhexanoyl-CoA <=> 3-Oxohexanoyl-CoA. (S)-Hydroxyhexanoyl-CoA + NAD+ <=> 3-Oxohexanoyl-CoA + NADH + H+ (R04748, EC 1.1.1.211). Catalysed by enoyl-CoA hydratase / long-chain 3-hydroxyacyl-CoA dehydrogenase: Mtpalpha.
(24) 3-Oxohexanoyl-CoA <=> Butanoyl-CoA + Acetyl-CoA. Acetyl-CoA + Butanoyl-CoA <=> CoA + 3-Oxohexanoyl-CoA (R01177, EC 2.3.1.16). Catalysed by acetyl-CoA acyltransferase 2: yip2; acetyl-CoA acyltransferase: Mtpbeta.
(25) Butanoyl-CoA <=> Crotonoyl-CoA. Butanoyl-CoA + FAD <=> FADH2 + Crotonoyl-CoA (R01175, EC 1.3.8.1, 1.3.8.7). Catalysed by butyryl-CoA dehydrogenase: 125952366; acyl-CoA dehydrogenase: Mcad; short-chain 2-methylacyl-CoA dehydrogenase: 125952006.
(26) Crotonoyl-CoA <=> (S)-3-Hydroxybutanoyl-CoA. (S)-3-Hydroxybutanoyl-CoA <=> Crotonoyl-CoA + H2O (R03026, EC 4.2.1.17). Catalysed by enoyl-CoA hydratase: Echs1; enoyl-CoA hydratase / long-chain 3-hydroxyacyl-CoA dehydrogenase: Mtpalpha.
(27) (S)-3-Hydroxybutanoyl-CoA <=> Acetoacetyl-CoA. Reaction R01975.
(28) Acetoacetyl-CoA <=> Acetyl-CoA. 2 Acetyl-CoA <=> CoA + Acetoacetyl-CoA (R00238, EC 2.3.1.16). Catalysed by acetyl-CoA acyltransferase 2: yip2; acetyl-CoA acyltransferase: Mtpbeta.

[Fatty acid elongation in mitochondria (module M00085, complete in this genome)]
(1) Acyl-CoA + Acetyl-CoA => 3-Oxoacyl-CoA. Acyl-CoA + Acetyl-CoA <=> CoA + 3-Oxoacyl-CoA (R00391, EC 2.3.1.16). Catalysed by acetyl-CoA acyltransferase 2: yip2; acetyl-CoA acyltransferase: Mtpbeta.
(2) 3-Oxoacyl-CoA => (3S)-3-Hydroxyacyl-CoA. (3S)-3-Hydroxyacyl-CoA + NAD+ <=> 3-Oxoacyl-CoA + NADH + H+ (R01778, EC 1.1.1.211). Catalysed by enoyl-CoA hydratase / long-chain 3-hydroxyacyl-CoA dehydrogenase: Mtpalpha.
(3) (3S)-3-Hydroxyacyl-CoA => trans-2,3-Dehydroacyl-CoA. (3S)-3-Hydroxyacyl-CoA <=> trans-2,3-Dehydroacyl-CoA + H2O (R02685, EC 4.2.1.17). Catalysed by enoyl-CoA hydratase: Echs1; enoyl-CoA hydratase / long-chain 3-hydroxyacyl-CoA dehydrogenase: Mtpalpha.
(4) trans-2,3-Dehydroacyl-CoA => Acyl-CoA. Acyl-CoA + NADP+ <=> trans-2,3-Dehydroacyl-CoA + NADPH + H+ (R07162, EC 1.3.1.38). Catalysed by mitochondrial enoyl-[acyl-carrier protein] reductase / trans-2-enoyl-CoA reductase: 125957559.
(5) From the substrate of step 1: Butanoyl-CoA + Acetyl-CoA <=> 3-Oxohexanoyl-CoA. Reaction R01177 (yip2, Mtpbeta), as in step 24 of module M00087.
(6) 3-Oxohexanoyl-CoA <=> (S)-Hydroxyhexanoyl-CoA. Reaction R04748 (Mtpalpha), as in step 23 of module M00087.
(7) (S)-Hydroxyhexanoyl-CoA <=> trans-Hex-2-enoyl-CoA. Reaction R04749 (Echs1, Mtpalpha), as in step 22 of module M00087.
(8) trans-Hex-2-enoyl-CoA <=> Hexanoyl-CoA. trans-Hex-2-enoyl-CoA + NADPH + H+ <=> Hexanoyl-CoA + NADP+ (R06985, EC 1.3.1.38). Catalysed by mitochondrial enoyl-[acyl-carrier protein] reductase / trans-2-enoyl-CoA reductase: 125957559.
(9) Hexanoyl-CoA + Acetyl-CoA <=> 3-Oxooctanoyl-CoA. Reaction R04747 (yip2, Mtpbeta), as in step 20 of module M00087.
(10) 3-Oxooctanoyl-CoA <=> (S)-3-Hydroxyoctanoyl-CoA. Reaction R04745 (Mtpalpha), as in step 19 of module M00087.
(11) (S)-3-Hydroxyoctanoyl-CoA <=> trans-Oct-2-enoyl-CoA. Reaction R04746 (Echs1, Mtpalpha), as in step 18 of module M00087.
(12) trans-Oct-2-enoyl-CoA <=> Octanoyl-CoA. Octanoyl-CoA + NADP+ <=> trans-Oct-2-enoyl-CoA + NADPH + H+ (R03776, EC 1.3.1.38). Catalysed by mitochondrial enoyl-[acyl-carrier protein] reductase / trans-2-enoyl-CoA reductase: 125957559.
(13) Octanoyl-CoA + Acetyl-CoA <=> 3-Oxodecanoyl-CoA. Reaction R03778 (yip2, Mtpbeta), as in step 16 of module M00087.
(14) 3-Oxodecanoyl-CoA <=> (S)-Hydroxydecanoyl-CoA. Reaction R04743 (Mtpalpha), as in step 15 of module M00087.
(15) (S)-Hydroxydecanoyl-CoA <=> trans-Dec-2-enoyl-CoA. Reaction R04744 (Echs1, Mtpalpha), as in step 14 of module M00087.
(16) trans-Dec-2-enoyl-CoA <=> Decanoyl-CoA. Decanoyl-CoA + NADP+ <=> trans-Dec-2-enoyl-CoA + NADPH + H+ (R04753, EC 1.3.1.38). Catalysed by mitochondrial enoyl-[acyl-carrier protein] reductase / trans-2-enoyl-CoA reductase: 125957559.
(17) Decanoyl-CoA + Acetyl-CoA <=> 3-Oxododecanoyl-CoA. Reaction R04742 (yip2, Mtpbeta), as in step 12 of module M00087.
(18) 3-Oxododecanoyl-CoA <=> (S)-3-Hydroxydodecanoyl-CoA. Reaction R04741 (Mtpalpha), as in step 11 of module M00087.
(19) (S)-3-Hydroxydodecanoyl-CoA <=> 2-trans-Dodecenoyl-CoA. Reaction R04170 (Echs1, Mtpalpha), as in step 10 of module M00087.
(20) 2-trans-Dodecenoyl-CoA <=> Lauroyl-CoA. Lauroyl-CoA + NADP+ <=> 2-trans-Dodecenoyl-CoA + NADPH + H+ (R03856, EC 1.3.1.38). Catalysed by mitochondrial enoyl-[acyl-carrier protein] reductase / trans-2-enoyl-CoA reductase: 125957559.
(21) Lauroyl-CoA + Acetyl-CoA <=> 3-Oxotetradecanoyl-CoA. Reaction R03858 (yip2, Mtpbeta), as in step 8 of module M00087.
(22) 3-Oxotetradecanoyl-CoA <=> (S)-3-Hydroxytetradecanoyl-CoA. Reaction R04739 (Mtpalpha), as in step 7 of module M00087.
(23) (S)-3-Hydroxytetradecanoyl-CoA <=> trans-Tetradec-2-enoyl-CoA. Reaction R04740 (Echs1, Mtpalpha), as in step 6 of module M00087.
(24) trans-Tetradec-2-enoyl-CoA <=> Tetradecanoyl-CoA. Tetradecanoyl-CoA + NADP+ <=> trans-Tetradec-2-enoyl-CoA + NADPH + H+ (R03989, EC 1.3.1.38). Catalysed by mitochondrial enoyl-[acyl-carrier protein] reductase / trans-2-enoyl-CoA reductase: 125957559.
(25) Tetradecanoyl-CoA + Acetyl-CoA <=> 3-Oxopalmitoyl-CoA. Reaction R03991 (yip2, Mtpbeta), as in step 4 of module M00087.
(26) 3-Oxopalmitoyl-CoA <=> (S)-3-Hydroxyhexadecanoyl-CoA. Reaction R04737 (Mtpalpha), as in step 3 of module M00087.
(27) (S)-3-Hydroxyhexadecanoyl-CoA <=> trans-Hexadec-2-enoyl-CoA. Reaction R04738 (Echs1, Mtpalpha), as in step 2 of module M00087.
(28) trans-Hexadec-2-enoyl-CoA <=> Palmitoyl-CoA. Palmitoyl-CoA + NADP+ <=> trans-Hexadec-2-enoyl-CoA + NADPH + H+ (R01278, EC 1.3.1.38). Catalysed by mitochondrial enoyl-[acyl-carrier protein] reductase / trans-2-enoyl-CoA reductase: 125957559.

[Fatty acid biosynthesis, elongation (module M00083, complete in this genome)]
(1) Acetyl-[acyl-carrier protein] + Malonyl-[acyl-carrier protein] <=> Acetoacetyl-[acp]. Acetyl-[acyl-carrier protein] + Malonyl-[acyl-carrier protein] <=> Acetoacetyl-[acp] + CO2 + Acyl-carrier protein (R04355, EC 2.3.1.179). Catalysed by 3-oxoacyl-[acyl-carrier-protein] synthase II: 125949037.
(2) Acetoacetyl-[acp] <=> (3R)-3-Hydroxybutanoyl-[acyl-carrier protein]. Reaction R04533.
(3) (3R)-3-Hydroxybutanoyl-[acyl-carrier protein] <=> But-2-enoyl-[acyl-carrier protein]. Reaction R04428.
(4) But-2-enoyl-[acyl-carrier protein] <=> Butyryl-[acp]. Butyryl-[acp] + NADP+ <=> But-2-enoyl-[acyl-carrier protein] + NADPH + H+ (R04430, EC 1.3.1.-). Catalysed by mitochondrial enoyl-[acyl-carrier protein] reductase / trans-2-enoyl-CoA reductase: 125957559.
(5) Butyryl-[acp] + Malonyl-[acyl-carrier protein] <=> 3-Oxohexanoyl-[acp]. Butyryl-[acp] + Malonyl-[acyl-carrier protein] <=> 3-Oxohexanoyl-[acp] + CO2 + Acyl-carrier protein (R04952, EC 2.3.1.179). Catalysed by 3-oxoacyl-[acyl-carrier-protein] synthase II: 125949037.
(6) 3-Oxohexanoyl-[acp] <=> (3R)-3-Hydroxyhexanoyl-[acyl-carrier protein]. Reaction R04953.
(7) (3R)-3-Hydroxyhexanoyl-[acyl-carrier protein] <=> trans-Hex-2-enoyl-[acp]. Reaction R04954.
(8) trans-Hex-2-enoyl-[acp] <=> Hexanoyl-[acp]. Hexanoyl-[acp] + NADP+ <=> trans-Hex-2-enoyl-[acp] + NADPH + H+ (R04956, EC 1.3.1.-). Catalysed by mitochondrial enoyl-[acyl-carrier protein] reductase / trans-2-enoyl-CoA reductase: 125957559.
(9) Hexanoyl-[acp] + Malonyl-[acyl-carrier protein] <=> 3-Oxooctanoyl-[acp]. Hexanoyl-[acp] + Malonyl-[acyl-carrier protein] <=> 3-Oxooctanoyl-[acp] + CO2 + Acyl-carrier protein (R04957, EC 2.3.1.179). Catalysed by 3-oxoacyl-[acyl-carrier-protein] synthase II: 125949037.
(10) 3-Oxooctanoyl-[acp] <=> (3R)-3-Hydroxyoctanoyl-[acyl-carrier protein]. Reaction R04536.
(11) (3R)-3-Hydroxyoctanoyl-[acyl-carrier protein] <=> trans-Oct-2-enoyl-[acp]. Reaction R04537.
(12) trans-Oct-2-enoyl-[acp] <=> Octanoyl-[acp]. Octanoyl-[acp] + NADP+ <=> trans-Oct-2-enoyl-[acp] + NADPH + H+ (R04959, EC 1.3.1.-). Catalysed by mitochondrial enoyl-[acyl-carrier protein] reductase / trans-2-enoyl-CoA reductase: 125957559.
(13) Octanoyl-[acp] + Malonyl-[acyl-carrier protein] <=> 3-Oxodecanoyl-[acp]. Octanoyl-[acp] + Malonyl-[acyl-carrier protein] <=> 3-Oxodecanoyl-[acp] + CO2 + Acyl-carrier protein (R04960, EC 2.3.1.179). Catalysed by 3-oxoacyl-[acyl-carrier-protein] synthase II: 125949037.
(14) 3-Oxodecanoyl-[acp] <=> (3R)-3-Hydroxydecanoyl-[acyl-carrier protein]. Reaction R04534.
(15) (3R)-3-Hydroxydecanoyl-[acyl-carrier protein] <=> trans-Dec-2-enoyl-[acp]. Reaction R04535.
(16) trans-Dec-2-enoyl-[acp] <=> Decanoyl-[acp]. Decanoyl-[acp] + NADP+ <=> trans-Dec-2-enoyl-[acp] + NADPH + H+ (R04962, EC 1.3.1.-). Catalysed by mitochondrial enoyl-[acyl-carrier protein] reductase / trans-2-enoyl-CoA reductase: 125957559.
(17) Decanoyl-[acp] + Malonyl-[acyl-carrier protein] <=> 3-Oxododecanoyl-[acp]. Decanoyl-[acp] + Malonyl-[acyl-carrier protein] <=> 3-Oxododecanoyl-[acp] + CO2 + Acyl-carrier protein (R04963, EC 2.3.1.179). Catalysed by 3-oxoacyl-[acyl-carrier-protein] synthase II: 125949037.
(18) 3-Oxododecanoyl-[acp] <=> (3R)-3-Hydroxydodecanoyl-[acyl-carrier protein]. Reaction R04964.
(19) (3R)-3-Hydroxydodecanoyl-[acyl-carrier protein] <=> trans-Dodec-2-enoyl-[acp]. Reaction R04965.
(20) trans-Dodec-2-enoyl-[acp] <=> Dodecanoyl-[acyl-carrier protein]. Dodecanoyl-[acyl-carrier protein] + NADP+ <=> trans-Dodec-2-enoyl-[acp] + NADPH + H+ (R04725, EC 1.3.1.-). Catalysed by mitochondrial enoyl-[acyl-carrier protein] reductase / trans-2-enoyl-CoA reductase: 125957559.
(21) Dodecanoyl-[acyl-carrier protein] + Malonyl-[acyl-carrier protein] <=> 3-Oxotetradecanoyl-[acp]. Dodecanoyl-[acyl-carrier protein] + Malonyl-[acyl-carrier protein] <=> 3-Oxotetradecanoyl-[acp] + CO2 + Acyl-carrier protein (R04726, EC 2.3.1.179). Catalysed by 3-oxoacyl-[acyl-carrier-protein] synthase II: 125949037.
(22) 3-Oxotetradecanoyl-[acp] <=> (3R)-3-Hydroxytetradecanoyl-[acyl-carrier protein]. Reaction R04566.
(23) (3R)-3-Hydroxytetradecanoyl-[acyl-carrier protein] <=> trans-Tetradec-2-enoyl-[acp]. Reaction R04568.
(24) trans-Tetradec-2-enoyl-[acp] <=> Tetradecanoyl-[acp]. Tetradecanoyl-[acp] + NADP+ <=> trans-Tetradec-2-enoyl-[acp] + NADPH + H+ (R04967, EC 1.3.1.-). Catalysed by mitochondrial enoyl-[acyl-carrier protein] reductase / trans-2-enoyl-CoA reductase: 125957559.
(25) Tetradecanoyl-[acp] + Malonyl-[acyl-carrier protein] <=> 3-Oxohexadecanoyl-[acp]. Tetradecanoyl-[acp] + Malonyl-[acyl-carrier protein] <=> 3-Oxohexadecanoyl-[acp] + CO2 + Acyl-carrier protein (R04968, EC 2.3.1.179). Catalysed by 3-oxoacyl-[acyl-carrier-protein] synthase II: 125949037.
(26) 3-Oxohexadecanoyl-[acp] <=> (3R)-3-Hydroxypalmitoyl-[acyl-carrier protein]. Reaction R04543.
(27) (3R)-3-Hydroxypalmitoyl-[acyl-carrier protein] <=> trans-Hexadec-2-enoyl-[acp]. Reaction R04544.
(28) trans-Hexadec-2-enoyl-[acp] <=> Hexadecanoyl-[acp]. Hexadecanoyl-[acp] + NADP+ <=> trans-Hexadec-2-enoyl-[acp] + NADPH + H+ (R04970, EC 1.3.1.-). Catalysed by mitochondrial enoyl-[acyl-carrier protein] reductase / trans-2-enoyl-CoA reductase: 125957559.

[N-glycan precursor biosynthesis (module M00055, complete in this genome)]
(1) Dolichyl phosphate <=> N-Acetyl-D-glucosaminyldiphosphodolichol. Reaction R05969.
(2) N-Acetyl-D-glucosaminyldiphosphodolichol <=> N,N'-Chitobiosyldiphosphodolichol. UDP-N-acetyl-D-glucosamine + N-Acetyl-D-glucosaminyldiphosphodolichol <=> UDP + N,N'-Chitobiosyldiphosphodolichol (R05970, EC 2.4.1.141). Catalysed by beta-1,4-N-acetylglucosaminyltransferase: Alg13 (125951594); beta-1,4-N-acetylglucosaminyltransferase: Alg14 (125947878).
(3) N,N'-Chitobiosyldiphosphodolichol <=> (GlcNAc)2 (Man)1 (PP-Dol)1. GDP-D-mannose + N,N'-Chitobiosyldiphosphodolichol <=> GDP + G00003 (R05972, EC 2.4.1.142). Catalysed by beta-1,4-mannosyltransferase: Alg1 (125952585).
(4) (GlcNAc)2 (Man)1 (PP-Dol)1 <=> (GlcNAc)2 (Man)2 (PP-Dol)1. GDP-D-mannose + G00003 <=> GDP + G00004 (R05973, EC 2.4.1.132). Catalysed by alpha-1,3/alpha-1,6-mannosyltransferase: Alg2 (125949803).
(5) (GlcNAc)2 (Man)2 (PP-Dol)1 <=> (GlcNAc)2 (Man)3 (PP-Dol)1. GDP-D-mannose + G00004 <=> GDP + G00005 (R06238, EC 2.4.1.257). Catalysed by alpha-1,3/alpha-1,6-mannosyltransferase: Alg2.
(6) (GlcNAc)2 (Man)3 (PP-Dol)1 <=> (GlcNAc)2 (Man)4 (PP-Dol)1. G00005 + GDP-D-mannose <=> G10526 + GDP (R06127, EC 2.4.1.131). Catalysed by alpha-1,2-mannosyltransferase: Alg11 (125954280).
(7) (GlcNAc)2 (Man)4 (PP-Dol)1 <=> (GlcNAc)2 (Man)5 (PP-Dol)1. G10526 + GDP-D-mannose <=> G00006 + GDP (R06128, EC 2.4.1.131). Catalysed by alpha-1,2-mannosyltransferase: Alg11.
(8) (GlcNAc)2 (Man)5 (PP-Dol)1 <=> (GlcNAc)2 (Man)6 (PP-Dol)1. Dolichyl phosphate D-mannose + G00006 <=> Dolichyl phosphate + G10595 (R06258, EC 2.4.1.258). Catalysed by alpha-1,3-mannosyltransferase: Alg3 (125954448).
(9) (GlcNAc)2 (Man)6 (PP-Dol)1 <=> (GlcNAc)2 (Man)7 (PP-Dol)1. Dolichyl phosphate D-mannose + G10595 <=> Dolichyl phosphate + G10596 (R06259, EC 2.4.1.259). Catalysed by alpha-1,2-mannosyltransferase: Alg9 (125952057).
(10) (GlcNAc)2 (Man)7 (PP-Dol)1 <=> (GlcNAc)2 (Man)8 (PP-Dol)1. Dolichyl phosphate D-mannose + G10596 <=> Dolichyl phosphate + G10597 (R06260, EC 2.4.1.260). Catalysed by alpha-1,6-mannosyltransferase: Alg12 (125954475).
(11) (GlcNAc)2 (Man)8 (PP-Dol)1 <=> (GlcNAc)2 (Man)9 (PP-Dol)1. Dolichyl phosphate D-mannose + G10597 <=> Dolichyl phosphate + G00007 (R06261, EC 2.4.1.261). Catalysed by alpha-1,2-mannosyltransferase: Alg9.
(12) From the substrate of step 1: Dolichyl phosphate <=> Dolichyl beta-D-glucosyl phosphate. Reaction R01005.
(13) Dolichyl beta-D-glucosyl phosphate + (GlcNAc)2 (Man)9 (PP-Dol)1 <=> (Glc)1 (GlcNAc)2 (Man)9 (PP-Dol)1. Dolichyl D-glucosyl phosphate + G00007 <=> Dolichyl phosphate + G10598 (R06262, EC 2.4.1.267). Catalysed by alpha-1,3-glucosyltransferase: gny (125960065).
(14) (Glc)1 (GlcNAc)2 (Man)9 (PP-Dol)1 <=> (Glc)2 (GlcNAc)2 (Man)9 (PP-Dol)1. Dolichyl D-glucosyl phosphate + G10598 <=> Dolichyl phosphate + G10599 (R06263, EC 2.4.1.265). Catalysed by alpha-1,3-glucosyltransferase: xit (125949146).
(15) (Glc)2 (GlcNAc)2 (Man)9 (PP-Dol)1 <=> (Glc)3 (GlcNAc)2 (Man)9 (PP-Dol)1. Dolichyl D-glucosyl phosphate + G10599 <=> Dolichyl phosphate + G00008 (R06264, EC 2.4.1.256). Catalysed by alpha-1,2-glucosyltransferase: Alg10 (125948328).

[De novo purine biosynthesis, PRPP + glutamine => IMP (module M00048, complete in this genome)]
(1) 5-Phospho-alpha-D-ribose 1-diphosphate + L-Glutamine <=> 5-Phosphoribosylamine. 5-Phosphoribosylamine + Diphosphate + L-Glutamate <=> L-Glutamine + 5-Phospho-alpha-D-ribose 1-diphosphate + H2O (R01072, EC 2.4.2.14). Catalysed by amidophosphoribosyltransferase: 125955481.
(2) 5-Phosphoribosylamine <=> 5'-Phosphoribosylglycinamide. ATP + 5-Phosphoribosylamine + Glycine <=> ADP + Orthophosphate + 5'-Phosphoribosylglycinamide (R04144, EC 6.3.4.13). Catalysed by phosphoribosylamine--glycine ligase / phosphoribosylglycinamide formyltransferase / phosphoribosylformylglycinamidine cyclo-ligase: Gart (125948074).
(3) 5'-Phosphoribosylglycinamide <=> 5'-Phosphoribosyl-N-formylglycinamide. 10-Formyltetrahydrofolate + 5'-Phosphoribosylglycinamide <=> Tetrahydrofolate + 5'-Phosphoribosyl-N-formylglycinamide (R04325, EC 2.1.2.2). Catalysed by phosphoribosylamine--glycine ligase / phosphoribosylglycinamide formyltransferase / phosphoribosylformylglycinamidine cyclo-ligase: Gart.
(4) 5'-Phosphoribosyl-N-formylglycinamide <=> 2-(Formamido)-N1-(5'-phosphoribosyl)acetamidine. ATP + 5'-Phosphoribosyl-N-formylglycinamide + L-Glutamine + H2O <=> ADP + Orthophosphate + 2-(Formamido)-N1-(5'-phosphoribosyl)acetamidine + L-Glutamate (R04463, EC 6.3.5.3). Catalysed by phosphoribosylformylglycinamidine synthase: Pfas (125951842).
(5) 2-(Formamido)-N1-(5'-phosphoribosyl)acetamidine <=> Aminoimidazole ribotide. ATP + 2-(Formamido)-N1-(5'-phosphoribosyl)acetamidine <=> ADP + Orthophosphate + Aminoimidazole ribotide (R04208, EC 6.3.3.1). Catalysed by phosphoribosylamine--glycine ligase / phosphoribosylglycinamide formyltransferase / phosphoribosylformylglycinamidine cyclo-ligase: Gart.
(6) Aminoimidazole ribotide <=> 5-Carboxyamino-1-(5-phospho-D-ribosyl)imidazole. Reaction R07404.
(7) 5-Carboxyamino-1-(5-phospho-D-ribosyl)imidazole <=> 1-(5-Phospho-D-ribosyl)-5-amino-4-imidazolecarboxylate. Reaction R07405.
  Alternative to steps 6-7: Aminoimidazole ribotide <=> 1-(5-Phospho-D-ribosyl)-5-amino-4-imidazolecarboxylate. 1-(5-Phospho-D-ribosyl)-5-amino-4-imidazolecarboxylate <=> Aminoimidazole ribotide + CO2 (R04209, EC 4.1.1.21). Catalysed by phosphoribosylaminoimidazole carboxylase / phosphoribosylaminoimidazole-succinocarboxamide synthase: Paics (125951915).
(8) 1-(5-Phospho-D-ribosyl)-5-amino-4-imidazolecarboxylate <=> 1-(5'-Phosphoribosyl)-5-amino-4-(N-succinocarboxamide)-imidazole. ATP + 1-(5-Phospho-D-ribosyl)-5-amino-4-imidazolecarboxylate + L-Aspartate <=> ADP + Orthophosphate + 1-(5'-Phosphoribosyl)-5-amino-4-(N-succinocarboxamide)-imidazole (R04591, EC 6.3.2.6). Catalysed by phosphoribosylaminoimidazole carboxylase / phosphoribosylaminoimidazole-succinocarboxamide synthase: Paics.
(9) 1-(5'-Phosphoribosyl)-5-amino-4-(N-succinocarboxamide)-imidazole <=> 1-(5'-Phosphoribosyl)-5-amino-4-imidazolecarboxamide. 1-(5'-Phosphoribosyl)-5-amino-4-(N-succinocarboxamide)-imidazole <=> Fumarate + 1-(5'-Phosphoribosyl)-5-amino-4-imidazolecarboxamide (R04559, EC 4.3.2.2). Catalysed by adenylosuccinate lyase: Adsl (125949149).
(10) 1-(5'-Phosphoribosyl)-5-amino-4-imidazolecarboxamide <=> 1-(5'-Phosphoribosyl)-5-formamido-4-imidazolecarboxamide. 10-Formyltetrahydrofolate + 1-(5'-Phosphoribosyl)-5-amino-4-imidazolecarboxamide <=> Tetrahydrofolate + 1-(5'-Phosphoribosyl)-5-formamido-4-imidazolecarboxamide (R04560, EC 2.1.2.3). Catalysed by phosphoribosylaminoimidazolecarboxamide formyltransferase / IMP cyclohydrolase: 125949302.
(11) 1-(5'-Phosphoribosyl)-5-formamido-4-imidazolecarboxamide <=> IMP. IMP + H2O <=> 1-(5'-Phosphoribosyl)-5-formamido-4-imidazolecarboxamide (R01127, EC 3.5.4.10). Catalysed by phosphoribosylaminoimidazolecarboxamide formyltransferase / IMP cyclohydrolase: 125949302.

[Glycolysis (Embden-Meyerhof pathway), glucose => pyruvate (module M00001, complete in this genome)]
(1) alpha-D-Glucose <=> alpha-D-Glucose 6-phosphate. ATP + alpha-D-Glucose <=> ADP + alpha-D-Glucose 6-phosphate (R01786, EC 2.7.1.1). Catalysed by hexokinase: Hex-A (125954152). Alternatively: alpha-D-Glucose + ADP <=> alpha-D-Glucose 6-phosphate + AMP (R09085, EC 2.7.1.147). Catalysed by ADP-dependent glucokinase: 125957329.
(2) alpha-D-Glucose 6-phosphate <=> D-Fructose 6-phosphate (R13199, EC 5.3.1.9). Catalysed by glucose-6-phosphate isomerase: Pgi (125953433).
(3) D-Fructose 6-phosphate <=> D-Fructose 1,6-bisphosphate. ATP + D-Fructose 6-phosphate <=> ADP + D-Fructose 1,6-bisphosphate (R00756, EC 2.7.1.11). Catalysed by 6-phosphofructokinase 1: Pfk (125954902).
(4) D-Fructose 1,6-bisphosphate <=> Glycerone phosphate + D-Glyceraldehyde 3-phosphate (R01068, EC 4.1.2.13). Catalysed by fructose-bisphosphate aldolase, class I: Ald1 (125949538).
(5) Glycerone phosphate <=> D-Glyceraldehyde 3-phosphate. D-Glyceraldehyde 3-phosphate <=> Glycerone phosphate (R01015, EC 5.3.1.1). Catalysed by triosephosphate isomerase (TIM): Tpi (125951887).
(6) D-Glyceraldehyde 3-phosphate <=> 3-Phospho-D-glyceroyl phosphate. D-Glyceraldehyde 3-phosphate + Orthophosphate + NAD+ <=> 3-Phospho-D-glyceroyl phosphate + NADH + H+ (R01061, EC 1.2.1.12). Catalysed by glyceraldehyde 3-phosphate dehydrogenase (phosphorylating): 125949661.
(7) 3-Phospho-D-glyceroyl phosphate <=> 3-Phospho-D-glycerate. ATP + 3-Phospho-D-glycerate <=> ADP + 3-Phospho-D-glyceroyl phosphate (R01512, EC 2.7.2.3). Catalysed by phosphoglycerate kinase: Pgk (125950136).
(8) 3-Phospho-D-glycerate <=> 2-Phospho-D-glycerate. Reaction R01518.
(9) 2-Phospho-D-glycerate <=> Phosphoenolpyruvate. 2-Phospho-D-glycerate <=> Phosphoenolpyruvate + H2O (R00658, EC 4.2.1.11). Catalysed by enolase 1/2/3: Eno (125952356).
(10) Phosphoenolpyruvate <=> Pyruvate. ATP + Pyruvate <=> ADP + Phosphoenolpyruvate (R00200, EC 2.7.1.40). Catalysed by pyruvate kinase: 125951272.

[Leucine degradation, leucine => acetoacetate + acetyl-CoA (module M00036, complete in this genome)]
(1) L-Leucine <=> 4-Methyl-2-oxopentanoate. L-Leucine + 2-Oxoglutarate <=> 4-Methyl-2-oxopentanoate + L-Glutamate (R01090, EC 2.6.1.42). Catalysed by branched-chain amino acid aminotransferase: Bcat (125954423).
(2) 4-Methyl-2-oxopentanoate + Enzyme N6-(lipoyl)lysine => [Dihydrolipoyllysine-residue (2-methylpropanoyl)transferase] S-(3-methylbutanoyl)dihydrolipoyllysine. 4-Methyl-2-oxopentanoate + Thiamin diphosphate <=> 3-Methyl-1-hydroxybutyl-ThPP + CO2 (R07601, EC 1.2.4.4). Catalysed by 2-oxoisovalerate dehydrogenase E1 component subunit alpha: BckdhA (125952508); 2-oxoisovalerate dehydrogenase E1 component subunit beta: BckdhB (125957933). Then: 3-Methyl-1-hydroxybutyl-ThPP + Enzyme N6-(lipoyl)lysine <=> [Dihydrolipoyllysine-residue (2-methylpropanoyl)transferase] S-(3-methylbutanoyl)dihydrolipoyllysine + Thiamin diphosphate (R07602, EC 1.2.4.4). Catalysed by 2-oxoisovalerate dehydrogenase E1 component subunit alpha: BckdhA; 2-oxoisovalerate dehydrogenase E1 component subunit beta: BckdhB.
(3) [Dihydrolipoyllysine-residue (2-methylpropanoyl)transferase] S-(3-methylbutanoyl)dihydrolipoyllysine <=> 3-Methylbutanoyl-CoA + Enzyme N6-(dihydrolipoyl)lysine. 3-Methylbutanoyl-CoA + Enzyme N6-(dihydrolipoyl)lysine <=> CoA + [Dihydrolipoyllysine-residue (2-methylpropanoyl)transferase] S-(3-methylbutanoyl)dihydrolipoyllysine (R04097, EC 2.3.1.168). Catalysed by 2-oxoisovalerate dehydrogenase E2 component (dihydrolipoyl transacylase): Dbct (125959982).
(4) Enzyme N6-(dihydrolipoyl)lysine <=> Enzyme N6-(lipoyl)lysine. Enzyme N6-(dihydrolipoyl)lysine + NAD+ <=> Enzyme N6-(lipoyl)lysine + NADH + H+ (R07618, EC 1.8.1.4). Catalysed by dihydrolipoyl dehydrogenase: 125953608.
(5) From the product of step 3: 3-Methylbutanoyl-CoA <=> 3-Methylcrotonyl-CoA. 3-Methylbutanoyl-CoA + FAD <=> 3-Methylcrotonyl-CoA + FADH2 (R04095, EC 1.3.8.7). Catalysed by acyl-CoA dehydrogenase: Mcad.
(6) 3-Methylcrotonyl-CoA <=> 3-Methylglutaconyl-CoA. ATP + 3-Methylcrotonyl-CoA + HCO3- <=> ADP + Orthophosphate + 3-Methylglutaconyl-CoA (R04138, EC 6.4.1.4). Catalysed by 3-methylcrotonyl-CoA carboxylase alpha subunit: Mccc1 (125951054); 3-methylcrotonyl-CoA carboxylase beta subunit: Mccc2 (125952144).
(7) 3-Methylglutaconyl-CoA <=> (S)-3-Hydroxy-3-methylglutaryl-CoA. (S)-3-Hydroxy-3-methylglutaryl-CoA <=> 3-Methylglutaconyl-CoA + H2O (R02085, EC 4.2.1.18). Catalysed by methylglutaconyl-CoA hydratase: 125956626.
(8) (S)-3-Hydroxy-3-methylglutaryl-CoA <=> Acetoacetate. (S)-3-Hydroxy-3-methylglutaryl-CoA <=> Acetyl-CoA + Acetoacetate (R01360, EC 4.1.3.4). Catalysed by hydroxymethylglutaryl-CoA lyase: 125951065.

[Heme biosynthesis, animals and fungi, glycine => heme (module M00868, complete in this genome)]
(1) Glycine <=> 5-Aminolevulinate. Succinyl-CoA + Glycine <=> 5-Aminolevulinate + CoA + CO2 (R00830, EC 2.3.1.37). Catalysed by 5-aminolevulinate synthase: Alas (125948854).
(2) 5-Aminolevulinate <=> Porphobilinogen. 2 5-Aminolevulinate <=> Porphobilinogen + 2 H2O (R00036, EC 4.2.1.24). Catalysed by porphobilinogen synthase: 125954318.
(3) Porphobilinogen <=> Hydroxymethylbilane. 4 Porphobilinogen + H2O <=> Hydroxymethylbilane + 4 Ammonia (R00084, EC 2.5.1.61). Catalysed by hydroxymethylbilane synthase: l(3)02640 (125956282).
(4) Hydroxymethylbilane <=> Uroporphyrinogen III. Hydroxymethylbilane <=> Uroporphyrinogen III + H2O (R03165, EC 4.2.1.75). Catalysed by uroporphyrinogen-III synthase: 125952403.
(5) Uroporphyrinogen III <=> Coproporphyrinogen III. Uroporphyrinogen III <=> Coproporphyrinogen III + 4 CO2 (R03197, EC 4.1.1.37). Catalysed by uroporphyrinogen decarboxylase: Urod (125958114).
(6) Coproporphyrinogen III <=> Protoporphyrinogen IX. Coproporphyrinogen III + Oxygen <=> Protoporphyrinogen IX + 2 CO2 + 2 H2O (R03220, EC 1.3.3.3). Catalysed by coproporphyrinogen III oxidase: Coprox (125956007).
